Riboflavin metabolism in Acetohalobium arabaticum (strain ATCC 49924 / DSM 5501 / Z-7288)
Subsystem of Path2Models BMID000000140418, a genome-scale metabolic model of Acetohalobium arabaticum (strain ATCC 49924 / DSM 5501 / Z-7288). It holds 12 reactions and 13 genes.
The model assigns no subsystems; reactions are grouped by the KEGG pathway of their KEGG reaction, so a group may be only a fragment of its pathway. Arrows are two-way because the pipeline did not curate directions.

1. ATP:FMN adenylyltransferase (MNXR55426_i), EC 2.7.7.2
   H(+) + ATP + flavin mononucleotide <=> diphosphate(3-) + FAD  (intracellular)
   Genes: Acear_1593 or MetaCyc_GHPK_249_MONOMER
   KEGG R00161

2. GTP 7,8-8,9-dihydrolase (diphosphate-forming) (MNXR2835_i), EC 3.5.4.25
   3 H2O + GTP <=> 2 H(+) + diphosphate(3-) + formate + 2,5-diamino-4-hydroxy-6-(5-phosphonatoribosylamino)pyrimidine(3-)  (intracellular)
   Genes: Acear_1429 or MetaCyc_GHPK_2156_MONOMER
   KEGG R00425

3. 2,5-Diamino-6-hydroxy-4-(5-phosphoribosylamino)-pyrimidine 2-aminohydrolase (MNXR1583_i), EC 3.5.4.26
   H(+) + H2O + 2,5-diamino-4-hydroxy-6-(5-phosphonatoribosylamino)pyrimidine(3-) <=> NH4(+) + 5-amino-6-(5-phospho-D-ribosylamino)uracil  (intracellular)
   Genes: Acear_1431 or MetaCyc_GHPK_1511_MONOMER
   KEGG R03459

4. 5-amino-6-(5-phosphoribitylamino)uracil:NADP+ 1'-oxidoreductase (MNXR745_i), EC 1.1.1.193
   H(+) + 5-amino-6-(5-phospho-D-ribosylamino)uracil + NADPH <=> 5-amino-6-(5-phospho-D-ribitylamino)uracil + NADP(+)  (intracellular)
   Genes: Acear_1431 or MetaCyc_GHPK_1511_MONOMER
   KEGG R03458

5. R07280 (MNXR4352_i), EC 3.1.3.-
   5-amino-6-(D-ribitylamino)uracil + phosphate <=> 5-amino-6-(5-phospho-D-ribitylamino)uracil + H2O  (intracellular)
   KEGG R07280

6. FMNH2:NADP+ oxidoreductase (MNXR55424_i), EC 1.5.1.-, 1.5.1.29, 1.5.1.38, 1.5.1.39
   2 H(+) + flavin mononucleotide + NADPH <=> FMNH2 + NADP(+)  (intracellular)
   Genes: MetaCyc_GHPK_736_MONOMER
   KEGG R05706

7. D-ribulose 5-phosphate formate-lyase (L-3,4-dihydroxybutan-2-one 4-phosphate-forming) (MNXR55201_i), EC 4.1.99.12
   H(+) + 1-deoxy-L-glycero-tetrulose 4-phosphate + formate <=> D-ribulose 5-phosphate(2-)  (intracellular)
   Genes: Acear_1429 or MetaCyc_GHPK_1509_MONOMER
   KEGG R07281

8. ATP:riboflavin 5'-phosphotransferase (MNXR55877_i), EC 2.7.1.26
   H(+) + flavin mononucleotide + ADP <=> riboflavin + ATP  (intracellular)
   Genes: Acear_1593 or MetaCyc_GHPK_1675_MONOMER
   KEGG R00549

9. 6,7-Dimethyl-8-(1-D-ribityl)lumazine:6,7-dimethyl-8-(1-D-ribityl)lumazine 2,3-butanediyltransferase (MNXR4584_i), EC 2.5.1.9
   H(+) + riboflavin + 5-amino-6-(D-ribitylamino)uracil <=> H(+) + 2 6,7-dimethyl-8-(1-D-ribityl)lumazine  (intracellular)
   Genes: Acear_1430 or MetaCyc_GHPK_1508_MONOMER or MetaCyc_GHPK_1510_MONOMER
   KEGG R00066

10. 5-amino-6-(D-ribitylamino)uracil butanedionetransferase (MNXR55878_i), EC 2.5.1.78, 2.5.1.9
   H(+) + 6,7-dimethyl-8-(1-D-ribityl)lumazine + 2 H2O + phosphate <=> H(+) + 1-deoxy-L-glycero-tetrulose 4-phosphate + 5-amino-6-(D-ribitylamino)uracil  (intracellular)
   Genes: Acear_1428 or MetaCyc_GHPK_1508_MONOMER
   KEGG R04457

11. CTP:riboflavin 5'-phosphotransferase (MNXR57281_i), EC 2.7.1.161
   H(+) + CDP + flavin mononucleotide <=> riboflavin + CTP(3-)  (intracellular)
   Genes: Acear_1593
   KEGG R08574

12. GTP 8,9-hydrolase (phosphate-forming) (MNXR57056_i), EC 3.5.4.29
   3 H2O + GTP <=> 2 H(+) + 2-amino-5-formylamino-6-(1-D-ribosylamino)pyrimidin-4(3H)-one 5'-phosphate + 2 phosphate  (intracellular)
   Genes: MetaCyc_GHPK_2156_MONOMER
   KEGG R07306

Genes: Acear_1429, MetaCyc_GHPK_1509_MONOMER, Acear_1593, MetaCyc_GHPK_249_MONOMER, MetaCyc_GHPK_1675_MONOMER, MetaCyc_GHPK_2156_MONOMER, Acear_1431, MetaCyc_GHPK_1511_MONOMER, Acear_1428, MetaCyc_GHPK_1508_MONOMER, Acear_1430, MetaCyc_GHPK_1510_MONOMER, MetaCyc_GHPK_736_MONOMER